AGORA2 Salmonella enterica subsp enterica serovar Agona str 48 E 08, a genome-scale metabolic model of Salmonella enterica subsp enterica serovar Agona str 48 E 08: subsystems with one or two reactions

Toluene degradation
1. (3S)-3-Hydroxyacyl-CoA:NAD+ oxidoreductase
   (Hydroxymethylphenyl)succinyl-CoA + NAD+ <=> Benzoylsuccinyl-CoA + H+ + NADH  (cytosol)
   Genes: SA48_RS24865 or SA48_RS07795
2. 4-Carboxymethyl-4-methylbut-2-en-1,4-olide methylmutase
   4-Methylmuconolactone <=> 3-Methylmuconolactone  (cytosol)
   Genes: WP_000098736.1

Carbon fixation pathways in prokaryotes
1. 3-Hydroxypropionyl-CoA hydro-lyase
   3-hydroxypropanoyl-CoA(4-) <=> H2O + acryloyl-CoA(4-)  (cytosol)
   Genes: (SA48_RS07795 or SA48_RS24865) or (SA48_RS15890 or WP_001069128.1)

alpha-Linolenic acid metabolism
1. 8-[(1R,2R)-3-oxo-2-{(Z)-pent-2-enyl}cyclopentyl]octanoate:NADP+ 4-oxidoreductase
   8-[(1R,2R)-3-Oxo-2-{(Z)-pent-2-enyl}cyclopentyl]octanoate + NADP+ <=> 9(S),13(S)-12-Oxo-PDA + H+ + NADPH  (cytosol)
   Genes: WP_000814346.1

Glycine, serine and threonine metabolism
1. 2-Aminobut-2-enoate aminohydrolase (spontaneous)
   2-Aminobut-2-enoate + H2O <=> 2-Oxobutanoate + Ammonium  (cytosol)
   Genes: SA48_RS15575

Phosphonate and phosphinate metabolism
1. 2 aminoethylphosphonate pyruvate transaminase, EC 2.6.1.37
   (2-Aminoethyl)phosphonate + Pyruvate => L-alanine + Phosphonoacetaldehyde  (cytosol)
   Genes: SA48_RS08760

Atrazine degradation
1. biuret amidohydrolase
   Biuret + H2O <=> Allophanate + Ammonium  (cytosol)
   Genes: SA48_RS27930 or WP_000114987.1
2. Biuret amidohydrolase
   Biuret + H2O + H+ <=> CO2 + Ammonium + Urea  (cytosol)
   Genes: WP_000114987.1 or SA48_RS27930

Transport, extracellular
1. Benzamide diffusion extracellular to periplasm
   Benzamide [extracellular space] <=> Benzamide [periplasm]

Benzoate degradation
1. 1,2-dihydrodihydroxybenzoate dehydrogenase, EC 1.3.1.25
   cis-1,2-dihydroxycyclohexa-3,5-diene-1-carboxylate + NAD+ => Catechol + CO2 + H+ + NADH  (cytosol)
   Genes: WP_001112174.1
2. 4-Carboxy-2-hydroxymuconate semialdehyde Hydrolase
   4-Carboxy-2-hydroxymuconate semialdehyde + H2O <=> 4-Carboxy-2-oxo-4-pentenoate + Formate + H+  (cytosol)
   Genes: SA48_RS22995 or WP_001098923.1

C5-branched dibasic acid metabolism
1. (3S)-citryl-CoA oxaloacetate-lyase (acetyl-CoA-forming)
   (3S)-Citryl-CoA <=> Acetyl-CoA + H+ + Oxaloacetate  (cytosol)
   Genes: WP_000478653.1 or SA48_RS21630

Oxidative phosphorylation
1. Cytochrome c peroxidase, EC 1.11.1.5
   2 Ferrocytochrome C + Hydrogen peroxide + 2 H+ => 2 Ferricytochrome c + 2 H2O  (cytosol)
   Genes: WP_000724476.1
2. Inorganic Diphosphatase, EC 3.6.1.1
   H2O + Diphosphate => H+ + 2 phosphate  (cytosol)
   Genes: (SA48_RS26465 or WP_000055079.1) or WP_001231950.1

Biosynthesis of siderophore group nonribosomal peptides
1. isochorismatase, EC 3.3.2.1
   H2O + Isochorismate => 2,3-Dihydro-2,3-dihydroxybenzoate + Pyruvate  (cytosol)
   Genes: SA48_RS09520 or WP_001007164.1
2. 2,3-dihydro-2,3-dihydroxybenzoate dehydrogenase, EC 1.3.1.28
   2,3-Dihydro-2,3-dihydroxybenzoate + NAD+ <=> 2,3-Dihydroxybenzoate + H+ + NADH  (cytosol)
   Genes: SA48_RS09525

Nicotine degradation
1. 2,6-dihydroxypseudooxynicotine hydrolase
   2,6-Dihydroxypseudooxynicotine + H2O <=> 2,6-Dihydroxypyridine + 4-Methylaminobutyrate + H+  (cytosol)
   Genes: SA48_RS22995 or WP_001098923.1
2. 2,3-Dimethylmalate pyruvate-lyase
   2,3-Dimethylmalate <=> Propionate + Pyruvate  (cytosol)
   Genes: WP_000640013.1

tRNA Charging
1. glutamyl-tRNA reductase, EC 1.2.1.70
   L-Glutamyl-tRNA(Glu) + H+ + NADPH => L-Glutamate 1-semialdehyde + NADP+ + tRNA (Glu)  (cytosol)
   Genes: SA48_RS16365 or WP_000173208.1
2. Glutamyl-tRNA synthetase, EC 6.1.1.17
   ATP + L-glutamate + tRNA (Glu) => AMP + L-Glutamyl-tRNA(Glu) + Diphosphate  (cytosol)
   Genes: SA48_RS07920

Inorganic ion metabolism
1. Hg:NADP+ oxidoreductase
   Mercury + NADP+ <=> H+ + Hg2+ + NADPH  (cytosol)
   Genes: SA48_RS22870

Xylene degradation
1. 2-Hydroxy-6-oxo-7-methylocta-2,4-dienoate acylhydrolase
   2-Hydroxy-6-oxo-7-methylocta-2,4-dienoate + H2O <=> H+ + Isobutyrate, 2-Methylpropanoate + 2-Oxopent-4-enoate  (cytosol)
   Genes: WP_001098923.1 or SA48_RS22995
2. 2-hydroxymuconic semi-aldehyde (m-xylene)
   Acetate + H+ + 2-Oxopent-4-enoate <=> 2-Hydroxy-6-oxo-hept-2,4-dienoate + H2O  (cytosol)
   Genes: WP_001098923.1 or SA48_RS22995

Arachidonic acid metabolism
1. Glutathione Peroxidase, EC 1.11.1.9
   5(S)-HPETE(1-) + 2 Reduced glutathione => 5(S)-HETE + Oxidized glutathione + H2O  (cytosol)
   Genes: SA48_RS12995 or WP_001181566.1

Histone phosphorylation
1. [Protein]-L-serine epimerase
   Protein serine <=> [Protein]-D-serine  (cytosol)
   Genes: WP_000201803.1 or SA48_RS24480
2. ATP:protein-L-histidine N(pi)-phosphotransferase
   ATP + Protein histidine => ADP + H+ + Protein N-pros-phosphohistidine  (cytosol)
   Genes: SA48_RS18245 or WP_000095689.1 or SA48_RS07550

Limonene and pinene degradation
1. cis-2-Methyl-5-isopropylhexa-2,5-dienal dehydrogenase
   cis-2-Methyl-5-isopropylhexa-2,5-dienal + H2O + NAD+ <=> cis-2-Methyl-5-isopropylhexa-2,5-dienoic acid + 2 H+ + NADH  (cytosol)
   Genes: WP_000799940.1 or SA48_RS15155 or WP_001289141.1
2. trans-2-Methyl-5-isopropylhexa-2,5-dienal dehydrogenase
   H2O + NAD+ + trans-2-Methyl-5-isopropylhexa-2,5-dienal <=> 2 H+ + NADH + trans-2-Methyl-5-isopropylhexa-2,5-dienoic acid  (cytosol)
   Genes: SA48_RS15155 or WP_001289141.1 or WP_000799940.1

Naphthalene degradation
1. Spore photoproduct lyase (EC 4.1.99.-)
   2-Methylnaphthalene + Fumarate => Naphthyl-2-methyl-succinic acid  (cytosol)
   Genes: WP_001076978.1
2. Acetyl-CoA:acetoacetyl-CoA transferase, alpha subunit (EC 2.8.3.8), EC 2.8.3.-
   Naphthyl-2-methyl-succinic acid + Succinyl-CoA <=> Naphthyl-2-methyl-succinyl-CoA + Succinate  (cytosol)
   Genes: SA48_RS12915 and SA48_RS12915

D-Arginine and D-ornithine metabolism
1. Ornithine racemase
   Ornithine <=> D-ornithinium(1+)  (cytosol)
   Genes: SA48_RS24865 or SA48_RS07795

Oxalate metabolism
1. Oxalate:CoA ligase (AMP-forming), EC 6.2.1.8
   ATP + CoA + H+ + oxalate(2-) <=> AMP + oxalyl-CoA + Diphosphate  (cytosol)
   Genes: WP_000153653.1 or SA48_RS22965

Cyanoamino acid metabolism
1. (Z)-phenylacetaldehyde-oxime hydro-lyase
   (Z)-Phenylacetaldehyde oxime <=> Benzyl cyanide + H2O  (cytosol)
   Genes: SA48_RS24030 or WP_000197892.1 or SA48_RS16240

Aminophosphonate metabolism
1. phosphonoacetaldehyde hydrolase, EC 3.11.1.1
   H2O + Phosphonoacetaldehyde => Acetaldehyde + phosphate  (cytosol)
   Genes: WP_001079739.1 or SA48_RS08765

CoA catabolism
1. (R)-Pantetheine Amidohydrolase, EC 3.5.1.92
   H2O + pantetheine => cysteaminium + (R)-Pantothenate  (cytosol)
   Genes: SA48_RS21100 or WP_000368450.1
2. ATP:Pantothenate 4-Phosphotransferase, EC 2.7.1.33
   N-[(R)-pantothenoyl]-L-cysteinate + ATP <=> N-((R)-4-Phosphopantothenoyl)-L-cysteine + ADP + H+  (cytosol)
   Genes: SA48_RS24465

Lipoate metabolism
1. RE1944, EC 2.3.1.65
   ATP + Lipoate <=> lipoyl-AMP(1-) + Diphosphate  (cytosol)
   Genes: SA48_RS19835 or SA48_RS19840

Phosphatidylinositol phosphate metabolism
1. RE3270C
   H2O + 1-phosphatidyl-1D-myo-inositol 3-phosphate(3-) <=> 1-phosphatidyl-1D-myo-inositol(1-) + phosphate  (cytosol)
   Genes: WP_000106854.1

Carbon fixation in photosynthetic organisms
1. Sedoheptulose 1,7-bisphosphate 1-phosphohydrolase
   H2O + Sedoheptulose 1,7-bisphosphate => phosphate + Sedoheptulose 7-phosphate  (cytosol)
   Genes: SA48_RS22765

Isoquinoline alkaloid biosynthesis
1. S-Adenosyl-L-methionine:5-hydroxyfuranocoumarin O-methyltransferase
   5-Hydroxyxanthotoxin + S-Adenosyl-L-methionine <=> S-Adenosyl-L-homocysteine + 5,8-Dimethoxypsoralen + H+  (cytosol)
   Genes: WP_006493488.1
2. S-Adenosyl-L-methionine:unsaturated-phospholipid methyltransferase
   S-Adenosyl-L-methionine + Phospholipid olefinic fatty acid <=> S-Adenosyl-L-homocysteine + H+ + Phospholipid methylene fatty acid  (cytosol)
   Genes: SA48_RS24925

Bile acid synthesis
1. Alcohol Dehydrogenase Bile Acid Biosynthesis
   NAD+ + 5beta-cholestane-3alpha,7alpha,26-triol <=> H+ + NADH + 3alpha,7alpha-dihydroxy-5beta-cholestan-26-al  (cytosol)
   Genes: SA48_RS17410 or WP_000152567.1 or WP_000864936.1 or SA48_RS26115 or SA48_RS16490